AGORA2 Salmonella enterica subsp enterica serovar Agona str 32 A 00: Purine synthesis
Organism: Salmonella enterica subsp enterica serovar Agona str 32 A 00
13 reactions and 13 genes.

reaction | equation | compartment | EC | gene rule | PMID
adenylsuccinate lyase | N6-(1,2-Dicarboxyethyl)-AMP ⇌ AMP + Fumarate | cytosol | 4.3.2.2 | (WP_000423763.1 or SA32_RS15600) or (SA32_RS15600 or WP_000423763.1) | -
adenylosuccinate lyase | (S)-2-[5-Amino-1-(5-phospho-D-ribosyl)imidazole-4-carboxamido]succinate ⇌ 5-Amino-1-(5-Phospho-D-ribosyl)imidazole-4-carboxamide + Fumarate | cytosol | 4.3.2.2 | (SA32_RS15600 or WP_000423763.1) or (WP_000423763.1 or SA32_RS15600) | -
Phosphoribosylaminoimidazolecarboxamide Formyltransferase | 10-Formyltetrahydrofolate + 5-Amino-1-(5-Phospho-D-ribosyl)imidazole-4-carboxamide ⇌ 5-Formamido-1-(5-phospho-D-ribosyl)imidazole-4-carboxamide + 5,6,7,8-Tetrahydrofolate | cytosol | 2.1.2.3 | 1265646.3.4808_12.peg | -
IMP Cyclohydrolase | H2O + IMP ⇌ 5-Formamido-1-(5-phospho-D-ribosyl)imidazole-4-carboxamide | cytosol | 2.1.2.3, 3.5.4.10 | 1265646.3.4808_12.peg | -
Glutamine Phosphoribosyldiphosphate Amidotransferase | L-glutamine + H2O + 5-Phospho-alpha-D-ribose 1-diphosphate → L-glutamate + Diphosphate + 5-Phospho-beta-D-ribosylamine | cytosol | 2.4.2.14 | 1265646.3.2122.peg | -
phosphoribosylglycinamide synthetase | ATP + Glycine + 5-Phospho-beta-D-ribosylamine → ADP + N1-(5-Phospho-D-ribosyl)glycinamide + H+ + phosphate | cytosol | 6.3.4.13 | 1265646.3.4809.peg | -
phosphoribosylglycinamide formyltransferase, irreversible | 10-Formyltetrahydrofolate + N1-(5-Phospho-D-ribosyl)glycinamide → N2-Formyl-N1-(5-phospho-D-ribosyl)glycinamide + H+ + 5,6,7,8-Tetrahydrofolate | cytosol | 2.1.2.2 | 1265646.3.1626_3.peg | -
Phosphoribosylformylglycinamidine Synthase | ATP + N2-Formyl-N1-(5-phospho-D-ribosyl)glycinamide + L-glutamine + H2O → ADP + 2-(Formamido)-N1-(5-phospho-D-ribosyl)acetamidine + L-glutamate + H+ + phosphate | cytosol | 6.3.5.3 | 1265646.3.708_5_6.peg or 1265646.3.708_5_6.peg | -
phosphoribosylaminoimidazole synthase | ATP + 2-(Formamido)-N1-(5-phospho-D-ribosyl)acetamidine → ADP + 5-amino-1-(5-phospho-D-ribosyl)imidazole + 2 H+ + phosphate | cytosol | 6.3.3.1 | 1265646.3.1627_8.peg | -
Phosphoribosylaminoimidazole carboxylase | 5-amino-1-(5-phospho-D-ribosyl)imidazole + ATP + Bicarbonate → 5-amino-1-(5-phospho-D-ribosyl)imidazole-4-carboxylate + ADP + H+ + phosphate | cytosol | 4.1.1.21 | 1265646.3.1346_15.peg | -
phosphoribosylaminoimidazolesuccinocarboxamide synthase | 5-amino-1-(5-phospho-D-ribosyl)imidazole-4-carboxylate + L-aspartate + ATP → (S)-2-[5-Amino-1-(5-phospho-D-ribosyl)imidazole-4-carboxamido]succinate + ADP + H+ + phosphate | cytosol | 6.3.2.6 | 1265646.3.1642_10.peg | -
GAR transformylase-T | ATP + Formate + N1-(5-Phospho-D-ribosyl)glycinamide → ADP + N2-Formyl-N1-(5-phospho-D-ribosyl)glycinamide + H+ + phosphate | cytosol | 2.1.2.- | WP_000173431.1 or SA32_RS11245 | -
Insosine Kinase | ATP + Inosine → ADP + H+ + IMP | cytosol | 2.7.1.73 | SA32_RS13560 | -